Purine metabolism in an organism or community that the file does not name
Subsystem of Clostridium_sp__L2-50_fna_assembly_RAST_fbamodel_SEED_model (hzauzqy/Exogenous-Nutrients), a genome-scale metabolic model of an organism or community that the file does not name. It holds 51 reactions and 35 genes.
The model file names no subsystems; reactions are grouped by the subsystem or pathway that their identifiers have in BiGG, VMH, KEGG or MetaCyc, so a group may be only a fragment of its pathway.

1. ATP:AMP phosphotransferase (rxn00097_c0), EC 2.7.4.3
   H+ + ATP + AMP ⇌ 2 ADP  (cytosol_0)
   Genes: COBRAProtein13

2. XTP pyrophosphohydrolase (rxn01962_c0), EC 3.6.1.-, 3.6.1.19, 3.6.1.66
   H2O + XTP → PPi + 2 H+ + XMP  (cytosol_0)
   Genes: COBRAProtein189

3. Xanthosine-5'-phosphate:L-glutamine amido-ligase (AMP-forming) (rxn00917_c0), EC 6.3.5.2
   ATP + H2O + XMP + L-Glutamine → PPi + 3 H+ + AMP + L-Glutamate + GMP  (cytosol_0)
   Genes: COBRAProtein252 or COBRAProtein252

4. Guanosine 5'-monophosphate phosphohydrolase (rxn00913_c0), EC 3.1.3.5
   H2O + GMP → Phosphate + Guanosine  (cytosol_0)
   Genes: COBRAProtein167

5. guanosine phosphate alpha D ribosyltransferase (rxn01548_c0), EC 2.4.2.1, 2.4.2.15
   Phosphate + Guanosine ⇌ Ribose 1-phosphate + Guanine  (cytosol_0)
   Genes: COBRAProtein144

6. GMP diphosphate 5 phospho alpha D ribosyltransferase (rxn00915_c0), EC 2.4.2.22, 2.4.2.7, 2.4.2.8
   PRPP + Guanine → PPi + H+ + GMP  (cytosol_0)
   Genes: COBRAProtein105

7. ATP GMP phosphotransferase (rxn00239_c0), EC 2.7.4.8
   H+ + ATP + GMP ⇌ ADP + GDP  (cytosol_0)
   Genes: COBRAProtein274

8. Deoxyguanosine:orthophosphate ribosyltransferase (rxn01446_c0), EC 2.4.2.1, 2.4.2.4
   Phosphate + Deoxyguanosine ⇌ Guanine + deoxyribose-1-phosphate  (cytosol_0)
   Genes: COBRAProtein144

9. Deoxyadenosine:orthophosphate ribosyltransferase (rxn01859_c0), EC 2.4.2.1
   Phosphate + Deoxyadenosine ⇌ Adenine + deoxyribose-1-phosphate  (cytosol_0)
   Genes: COBRAProtein144

10. AMP diphosphate phospho D ribosyltransferase (rxn00139_c0), EC 2.4.2.7, 2.4.2.8
   PRPP + Adenine → PPi + H+ + AMP  (cytosol_0)
   Genes: COBRAProtein173

11. Adenosine phosphate alpha D ribosyltransferase (rxn01138_c0), EC 2.4.2.1
   Phosphate + Adenosine ⇌ Ribose 1-phosphate + Adenine  (cytosol_0)
   Genes: COBRAProtein144

12. inosine phosphate alpha D ribosyltransferase (rxn01358_c0), EC 2.4.2.1, 2.4.2.15
   Phosphate + Inosine ⇌ HYXN + Ribose 1-phosphate  (cytosol_0)
   Genes: COBRAProtein144

13. IMP diphosphate phospho D ribosyltransferase (rxn00836_c0), EC 2.4.2.8
   PRPP + HYXN → PPi + H+ + IMP  (cytosol_0)
   Genes: COBRAProtein105

14. IMP:L-aspartate ligase (GDP-forming) (rxn00838_c0), EC 6.3.4.4
   IMP + L-Aspartate + GTP → 2 H+ + Phosphate + Adenylosuccinate + GDP  (cytosol_0)
   Genes: COBRAProtein320

15. N6 1 2 dicarboxyethylAMP AMP lyase fumarate forming (rxn00800_c0), EC 4.3.2.2
   Adenylosuccinate ⇌ AMP + Fumarate  (cytosol_0)
   Genes: COBRAProtein149 or COBRAProtein149

16. 1 5 Phosphoribosyl 5 amino 4 N succinocarboxamide imidazole AMP lyase (rxn03136_c0), EC 4.3.2.2
   SAICAR ⇌ H+ + Fumarate + AICAR  (cytosol_0)
   Genes: COBRAProtein149

17. 1 5 Phosphoribosyl 5 amino 4 imidazolecarboxamide pyrophosphate phosphoribosyltransferase (rxn03039_c0), EC 2.4.2.7
   PPi + H+ + AICAR ⇌ PRPP + 5-Amino-4-imidazolecarboxyamide  (cytosol_0)
   Genes: COBRAProtein173

18. 5 phosphoribosylamine diphosphate phospho alpha D ribosyltransferase glutamate amidating (rxn00790_c0), EC 2.4.2.14
   PRPP + H2O + L-Glutamine → PPi + H+ + L-Glutamate + 5-Phosphoribosylamine  (cytosol_0)
   Genes: COBRAProtein291 or COBRAProtein290

19. 5-Phospho-D-ribosylamine:glycine ligase (ADP-forming) (rxn02895_c0), EC 6.3.4.13
   ATP + Glycine + 5-Phosphoribosylamine → H+ + ADP + Phosphate + GAR  (cytosol_0)
   Genes: COBRAProtein447

20. 10 Formyltetrahydrofolate 5 phosphoribosylglycinamide formyltransferase (rxn03004_c0), EC 2.1.2.2
   10-Formyltetrahydrofolate + GAR ⇌ H+ + Tetrahydrofolate + N-Formyl-GAR  (cytosol_0)
   Genes: COBRAProtein439

21. 10 Formyltetrahydrofolate 5 phosphoribosyl 5 amino 4 imidazolecarboxamide formyltransferase (rxn03137_c0), EC 2.1.2.3
   10-Formyltetrahydrofolate + AICAR ⇌ Tetrahydrofolate + FAICAR  (cytosol_0)
   Genes: COBRAProtein498

22. IMP 1,2-hydrolase (decyclizing) (rxn00832_c0), EC 2.1.2.3, 3.5.4.10
   IMP + H2O ⇌ FAICAR  (cytosol_0)
   Genes: COBRAProtein431

23. 5 Phosphoribosylformylglycinamide L glutamine amido ligase ADP forming (rxn03084_c0), EC 6.3.5.3
   ATP + H2O + L-Glutamine + N-Formyl-GAR → H+ + ADP + Phosphate + L-Glutamate + 5'-Phosphoribosylformylglycinamidine  (cytosol_0)
   Genes: COBRAProtein524 and COBRAProtein524

24. 2 Formamido N1 5 phosphoribosylacetamidine cyclo ligase ADP forming (rxn02937_c0), EC 6.3.3.1
   ATP + 5'-Phosphoribosylformylglycinamidine → H+ + ADP + Phosphate + AIR  (cytosol_0)
   Genes: COBRAProtein495 or COBRAProtein494

25. XMP:pyrophosphate phosphoribosyltransferase (rxn01544_c0), EC 2.4.2.22, 2.4.2.8
   PRPP + XAN → PPi + H+ + XMP  (cytosol_0)
   Genes: COBRAProtein423

26. Xanthosine 5'-phosphate phosphohydrolase (rxn01961_c0), EC 3.1.3.5
   H2O + XMP → Phosphate + Xanthosine  (cytosol_0)
   Genes: COBRAProtein167

27. Xanthosine:orthophosphate ribosyltransferase (rxn01649_c0), EC 2.4.2.-, 2.4.2.1
   Phosphate + Xanthosine ⇌ Ribose 1-phosphate + XAN  (cytosol_0)
   Genes: COBRAProtein144

28. IMP:NAD+ oxidoreductase (rxn00834_c0), EC 1.1.1.205
   IMP + H2O + NAD ⇌ H+ + NADH + XMP  (cytosol_0)
   Genes: COBRAProtein514

29. Inosine 5'-monophosphate phosphohydrolase (rxn00831_c0), EC 3.1.3.5, 3.1.3.99
   IMP + H2O → Phosphate + Inosine  (cytosol_0)
   Genes: COBRAProtein167

30. Deoxyinosine:orthophosphate ribosyltransferase (rxn01985_c0), EC 2.4.2.1, 2.4.2.4
   Phosphate + Deoxyinosine ⇌ HYXN + deoxyribose-1-phosphate  (cytosol_0)
   Genes: COBRAProtein144

31. guanosine 3 5 bisdiphosphate 3 diphosphohydrolase (rxn00242_c0), EC 3.1.7.2
   H2O + Guanosine 3',5'-bis(diphosphate) → PPi + GDP  (cytosol_0)
   Genes: COBRAProtein215 or COBRAProtein214

32. Inosine 5'-triphosphate pyrophosphohydrolase (rxn00514_c0), EC 3.6.1.-, 3.6.1.19, 3.6.1.8
   H2O + ITP → PPi + 2 H+ + IMP  (cytosol_0)
   Genes: COBRAProtein189

33. 2'-Deoxyguanosine 5'-monophosphate phosphohydrolase (rxn01445_c0), EC 3.1.3.5
   H2O + dGMP → Phosphate + Deoxyguanosine  (cytosol_0)
   Genes: COBRAProtein167

34. 2 Deoxyguanosine 5 triphosphate oxydized thioredoxin 2 oxidoreductase (rxn05234_c0), EC 1.17.4.2
   trdrd + GTP → H2O + trdox + dGTP  (cytosol_0)
   Genes: COBRAProtein179

35. dGTP pyruvate 2 O phosphotransferase (rxn01354_c0), EC 2.7.1.40
   Pyruvate + dGTP ⇌ H+ + Phosphoenolpyruvate + dGDP  (cytosol_0)
   Genes: COBRAProtein11

36. dATP pyruvate 2 O phosphotransferase (rxn00840_c0), EC 2.7.1.40
   Pyruvate + dATP ⇌ H+ + Phosphoenolpyruvate + dADP  (cytosol_0)
   Genes: COBRAProtein11

37. ATP dAMP phosphotransferase (rxn01127_c0), EC 2.7.4.11, 2.7.4.3
   H+ + ATP + dAMP ⇌ ADP + dADP  (cytosol_0)
   Genes: COBRAProtein13

38. ATP:(d)GMP phosphotransferase (rxn01509_c0), EC 2.7.4.12, 2.7.4.8
   H+ + ATP + dGMP ⇌ ADP + dGDP  (cytosol_0)
   Genes: COBRAProtein274

39. rxn04457 (rxn04457_c0)
   5-Hydroxy-2-oxo-4-ureido-2,5-dihydro-1H-imidazole-5-carboxylate → CO2 + (R)-Allantoin  (cytosol_0)
   Genes: unknown gene

40. P1 P4 bis5 adenosyl tetraphosphate adenylohydrolase (rxn00133_c0), EC 3.6.1.17, 3.6.1.61
   H2O + AppppA ⇌ H+ + ATP + AMP  (cytosol_0)
   Genes: COBRAProtein403

41. 5-carboxyamino-1-(5-phospho-D-ribosyl)imidazole carboxymutase (rxn05115_c0), EC 5.4.99.18
   5-phosphoribosyl-5-carboxyaminoimidazole ⇌ 5'-Phosphoribosyl-4-carboxy-5-aminoimidazole  (cytosol_0)
   Genes: COBRAProtein437

42. 1 5 Phosphoribosyl 5 amino 4 carboxyimidazole L aspartate ligase ADP forming (rxn03147_c0), EC 6.3.2.6
   ATP + L-Aspartate + 5'-Phosphoribosyl-4-carboxy-5-aminoimidazole → H+ + ADP + Phosphate + SAICAR  (cytosol_0)
   Genes: COBRAProtein414

43. ADPribose ribophosphohydrolase (rxn00775_c0), EC 3.6.1.-, 3.6.1.13, 3.6.1.21
   H2O + ADPribose → 2 H+ + AMP + ribose-5-phosphate  (cytosol_0)
   Genes: COBRAProtein441

44. GTP pyruvate 2 O phosphotransferase (rxn00304_c0), EC 2.7.1.40
   Pyruvate + GTP → H+ + Phosphoenolpyruvate + GDP  (cytosol_0)
   Genes: COBRAProtein11

45. ATP GTP 3 diphosphotransferase (rxn00303_c0), EC 2.7.6.5
   ATP + GTP → 2 H+ + AMP + Guanosine 5'-triphosphate,3'-diphosphate  (cytosol_0)
   Genes: COBRAProtein215 or COBRAProtein214 or COBRAProtein475 or COBRAProtein474

46. GTP phosphohydrolase (vesicle-releasing) (rxn00241_c0), EC 3.6.1.15, 3.6.1.5, 3.6.5.1
   H2O + GTP → H+ + Phosphate + GDP  (cytosol_0)
   Genes: COBRAProtein516 or COBRAProtein515

47. 2'-Deoxyadenosine 5'-monophosphate phosphohydrolase (rxn01507_c0), EC 3.1.3.5
   H2O + dAMP → Phosphate + Deoxyadenosine  (cytosol_0)
   Genes: COBRAProtein167

48. 2 Deoxyguanosine 5 diphosphate oxidized thioredoxin 2 oxidoreductase (rxn05233_c0), EC 1.17.4.1
   trdrd + GDP → H2O + trdox + dGDP  (cytosol_0)
   Genes: COBRAProtein500 or COBRAProtein499

49. 2'-Deoxyinosine-5'-triphosphate pyrophosphohydrolase (rxn02518_c0), EC 3.6.1.-, 3.6.1.19
   H2O + dITP → PPi + 2 H+ + dIMP  (cytosol_0)
   Genes: COBRAProtein189

50. 2 Deoxyadenosine 5 triphosphate oxydized thioredoxin 2 oxidoreductase (rxn05232_c0), EC 1.17.4.2
   ATP + trdrd → H2O + trdox + dATP  (cytosol_0)
   Genes: COBRAProtein179

51. ATP GDP phosphotransferase (rxn00237_c0), EC 2.7.4.6
   ATP + GDP → ADP + GTP  (cytosol_0)
   Genes: unknown gene